One subsystem of EhellemSwiss (maureencarey/paradigm), a genome-scale metabolic model of an organism or community that the file does not name: 9 reactions and 7 genes.
The model file names no subsystems; reactions are grouped by the subsystem or pathway that their identifiers have in BiGG, VMH, KEGG or MetaCyc, so a group may be only a fragment of its pathway.

reaction | equation | compartment | EC | gene rule | PMID
Ribose-5-phosphate isomerase | Alpha-D-Ribose 5-phosphate => D-Ribulose 5-phosphate | cytosol | 5.3.1.6 | KMI_100070-t26_1-p1 | -
Ribulose 5-phosphate 3-epimerase | D-Ribulose 5-phosphate => D-Xylulose 5-phosphate | cytosol | 5.1.3.1 | KMI_060950-t26_1-p1 | -
Transketolase | Alpha-D-Ribose 5-phosphate + D-Xylulose 5-phosphate => Glyceraldehyde 3-phosphate + Sedoheptulose 7-phosphate | cytosol | 2.2.1.1 | KMI_041070-t26_1-p1 or KMI_060020-t26_1-p1 | -
Transaldolase | Glyceraldehyde 3-phosphate + Sedoheptulose 7-phosphate => D-Erythrose 4-phosphate + D-Fructose 6-phosphate | cytosol | 2.2.1.2 | - | -
Transketolase | D-Erythrose 4-phosphate + D-Xylulose 5-phosphate => D-Fructose 6-phosphate + Glyceraldehyde 3-phosphate | cytosol | 2.2.1.1 | KMI_041070-t26_1-p1 or KMI_060020-t26_1-p1 | -
Phosphofructokinase (s7p) | ATP + Sedoheptulose 7-phosphate => ADP + H+ + Sedoheptulose 1,7-bisphosphate | cytosol | 2.7.1.11 | (KMI_030570-t26_1-p1 and KMI_030570-t26_1-p1) or KMI_030570-t26_1-p1 | -
Ribulose 5-Phosphate 3-Epimerase | 2 D-Ribulose 5-phosphate => 2 D-Xylulose 5-phosphate | cytosol | - | - | -
Glucose 6-phosphate dehydrogenase | D-Glucose 6-phosphate + NADP+ => 6-phospho-D-glucono-1,5-lactone + H+ + NADPH | cytosol | 1.1.1.49, 1.1.1.363 | KMI_081790-t26_1-p1 | -
Phosphogluconate dehydrogenase | 6-Phospho-D-gluconate + NADP+ => CO2 + NADPH + D-Ribulose 5-phosphate | cytosol | 1.1.1.44, 1.1.1.351 | KMI_050860-t26_1-p1 | -

Subsystem: Pentose phosphate pathway